ecoli (jotech/gapseq): glycerol degradation I
Organism: an organism or community that the file does not name
9 reactions and 5 genes.

- ATP + Glycerol -> H+ + ADP + Glycerol-3-phosphate in the cytosol. ATP:glycerol 3-phosphotransferase (EC 2.7.1.30), encoded by NP_418361.1.
- Glycerol-3-phosphate + Menaquinone 7 -> Glycerone-phosphate + mql7 in the cytosol. glycerol-3-phosphate dehydrogenase (menaquinone 7) (EC 1.1.5.3), encoded by NP_416744.1 and NP_416745.1 and NP_416746.1.
- Glycerol-3-phosphate + Ubiquinone-8 -> Glycerone-phosphate + Ubiquinol-8 in the cytosol. sn-glycerol 3-phosphate:ubiquinone-8 oxidoreductase (EC 1.1.5.3), encoded by NP_416744.1 and NP_416745.1 and NP_416746.1.
- Glycerol-3-phosphate + Menaquinone 8 -> Glycerone-phosphate + Menaquinol 8 in the cytosol. glycerol-3-phosphate dehydrogenase (menaquinone-8) (EC 1.1.5.3), encoded by NP_416744.1 and NP_416745.1 and NP_416746.1.
- Glycerol-3-phosphate + 2-Demethylmenaquinone 8 -> Glycerone-phosphate + 2-Demethylmenaquinol 8 in the cytosol. anaerobic glycerol-3-phosphate dehydrogenase (EC 1.1.5.3), encoded by NP_416744.1 and NP_416745.1 and NP_416746.1.
- Glycerol-3-phosphate + methylmenaquinone 7 -> Glycerone-phosphate + methymenaquinol 7 in the cytosol. glycerol-3-phosphate dehydrogenase (methylmenaquinone 7) (EC 1.1.5.3), encoded by NP_416744.1 and NP_416745.1 and NP_416746.1.
- Glycerol-3-phosphate + Q -> Glycerone-phosphate + QH2 in the cytosol. sn-glycerol 3-phosphate:ubiquinone oxidoreductase (EC 1.1.5.3), encoded by NP_416744.1 and NP_416745.1 and NP_416746.1.
- Glycerol-3-phosphate + Chinone -> Glycerone-phosphate + Quinol in the cytosol. sn-glycerol 3-phosphate:quinone oxidoreductase (EC 1.1.5.3), encoded by NP_416744.1 and NP_416745.1 and NP_416746.1.
- Glycerol [cytosol] <-> Glycerol [extracellular space]. glycerol transport in/out via diffusion reversible, encoded by NP_418362.1.